Pathway: Biosynthesis of secondary metabolites - Escherichia coli O104:H4 2011C-3493 (EAEC) (part 1 of 3)
KEGG pathway esl01110
Organism: Escherichia coli O104:H4 2011C-3493 (EAEC) (Prokaryotes > Bacteria > Enterobacteria > Escherichia)
The steps and any description are KEGG's general ones. This genome's genes are matched to them by orthology.
Class: Pathway map

Heme biosynthesis, plants and bacteria, glutamate => heme (module M00121, complete in this genome)
1) L-Glutamate <=> L-Glutamyl-tRNA(Glu). tRNA(Glu) + L-Glutamate + ATP <=> L-Glutamyl-tRNA(Glu) + Diphosphate + AMP (R05578, EC 6.1.1.17). Catalysed by glutamyl-tRNA synthetase: gltX (O3K_07390).
2) L-Glutamyl-tRNA(Glu) <=> (S)-4-Amino-5-oxopentanoate. L-Glutamyl-tRNA(Glu) + NADPH + H+ <=> (S)-4-Amino-5-oxopentanoate + tRNA(Glu) + NADP+ (R04109, EC 1.2.1.70). Catalysed by glutamyl-tRNA reductase: hemA (O3K_14605).
3) (S)-4-Amino-5-oxopentanoate <=> 5-Aminolevulinate. 5-Aminolevulinate <=> (S)-4-Amino-5-oxopentanoate (R02272, EC 5.4.3.8). Catalysed by glutamate-1-semialdehyde 2,1-aminomutase: O3K_20790.
4) 5-Aminolevulinate <=> Porphobilinogen. 2 5-Aminolevulinate <=> Porphobilinogen + 2 H2O (R00036, EC 4.2.1.24). Catalysed by porphobilinogen synthase: O3K_19645.
5) Porphobilinogen <=> Hydroxymethylbilane. 4 Porphobilinogen + H2O <=> Hydroxymethylbilane + 4 Ammonia (R00084, EC 2.5.1.61). Catalysed by hydroxymethylbilane synthase: hemC (O3K_24855).
6) Hydroxymethylbilane <=> Uroporphyrinogen III. Hydroxymethylbilane <=> Uroporphyrinogen III + H2O (R03165, EC 4.2.1.75). Catalysed by uroporphyrinogen-III synthase: hemD (O3K_24860).
7) Uroporphyrinogen III <=> Coproporphyrinogen III. Uroporphyrinogen III <=> Coproporphyrinogen III + 4 CO2 (R03197, EC 4.1.1.37). Catalysed by uroporphyrinogen decarboxylase: hemE (O3K_23870).
8) Coproporphyrinogen III <=> Protoporphyrinogen IX. Coproporphyrinogen III + Oxygen <=> Protoporphyrinogen IX + 2 CO2 + 2 H2O (R03220, EC 1.3.3.3). Catalysed by coproporphyrinogen III oxidase: O3K_07225. Alternatively: Coproporphyrinogen III + 2 S-Adenosyl-L-methionine <=> Protoporphyrinogen IX + 2 CO2 + 2 L-Methionine + 2 5'-Deoxyadenosine (R06895, EC 1.3.98.3). Catalysed by oxygen-independent coproporphyrinogen III oxidase: O3K_24550.
9) Protoporphyrinogen IX <=> Protoporphyrin. Protoporphyrinogen IX + 3 Quinone <=> Protoporphyrin + 3 Hydroquinone (R09489, EC 1.3.5.3). Catalysed by menaquinone-dependent protoporphyrinogen oxidase: hemG (O3K_24615).
10) Protoporphyrin <=> Heme. Protoporphyrin + Fe2+ <=> Heme + 2 H+ (R00310, EC 4.98.1.1). Catalysed by protoporphyrin/coproporphyrin ferrochelatase: hemH (O3K_19115).

Valine/isoleucine biosynthesis, pyruvate => valine / 2-oxobutanoate => isoleucine (module M00019, complete in this genome)
1) Pyruvate <=> (S)-2-Acetolactate. (S)-2-Acetolactate + CO2 <=> 2 Pyruvate (R00226, EC 2.2.1.6). Catalysed by acetolactate synthase I/II/III large subunit: O3K_00170, O3K_21165, O3K_25025; acetolactate synthase I/III small subunit: O3K_00175, ilvH (O3K_21160); acetolactate synthase II small subunit: ilvM (O3K_25020).
2) (S)-2-Acetolactate <=> 3-Hydroxy-3-methyl-2-oxobutanoic acid (R05071, EC 1.1.1.86). Catalysed by ketol-acid reductoisomerase: O3K_24995.
3) 3-Hydroxy-3-methyl-2-oxobutanoic acid <=> (R)-2,3-Dihydroxy-3-methylbutanoate. (R)-2,3-Dihydroxy-3-methylbutanoate + NADP+ <=> 3-Hydroxy-3-methyl-2-oxobutanoic acid + NADPH + H+ (R04440, EC 1.1.1.86). Catalysed by ketol-acid reductoisomerase: O3K_24995.
Alternative to steps 2-3: (S)-2-Acetolactate => (R)-2,3-Dihydroxy-3-methylbutanoate. (R)-2,3-Dihydroxy-3-methylbutanoate + NADP+ <=> (S)-2-Acetolactate + NADPH + H+ (R04439, EC 1.1.1.86). Catalysed by ketol-acid reductoisomerase: O3K_24995.
4) (R)-2,3-Dihydroxy-3-methylbutanoate <=> 3-Methyl-2-oxobutanoic acid. (R)-2,3-Dihydroxy-3-methylbutanoate <=> 3-Methyl-2-oxobutanoic acid + H2O (R04441, EC 4.2.1.9). Catalysed by dihydroxy-acid dehydratase: O3K_25010.
5) 3-Methyl-2-oxobutanoic acid <=> L-Valine. L-Valine + 2-Oxoglutarate <=> 3-Methyl-2-oxobutanoic acid + L-Glutamate (R01214, EC 2.6.1.42). Catalysed by branched-chain amino acid aminotransferase: O3K_25015.
6) New starting compound: 2-Oxobutanoate <=> (S)-2-Aceto-2-hydroxybutanoate. Pyruvate + 2-Oxobutanoate <=> (S)-2-Aceto-2-hydroxybutanoate + CO2 (R08648, EC 2.2.1.6). Catalysed by acetolactate synthase I/II/III large subunit: O3K_00170, O3K_21165, O3K_25025; acetolactate synthase I/III small subunit: O3K_00175, ilvH; acetolactate synthase II small subunit: ilvM.
7) (S)-2-Aceto-2-hydroxybutanoate <=> (R)-3-Hydroxy-3-methyl-2-oxopentanoate (R05069, EC 1.1.1.86). Catalysed by ketol-acid reductoisomerase: O3K_24995.
8) (R)-3-Hydroxy-3-methyl-2-oxopentanoate <=> (R)-2,3-Dihydroxy-3-methylpentanoate. (R)-2,3-Dihydroxy-3-methylpentanoate + NADP+ <=> (R)-3-Hydroxy-3-methyl-2-oxopentanoate + NADPH + H+ (R05068, EC 1.1.1.86). Catalysed by ketol-acid reductoisomerase: O3K_24995.
9) (R)-2,3-Dihydroxy-3-methylpentanoate <=> (S)-3-Methyl-2-oxopentanoic acid. (R)-2,3-Dihydroxy-3-methylpentanoate <=> (S)-3-Methyl-2-oxopentanoic acid + H2O (R05070, EC 4.2.1.9). Catalysed by dihydroxy-acid dehydratase: O3K_25010.
10) (S)-3-Methyl-2-oxopentanoic acid <=> L-Isoleucine. L-Isoleucine + 2-Oxoglutarate <=> (S)-3-Methyl-2-oxopentanoic acid + L-Glutamate (R02199, EC 2.6.1.42). Catalysed by branched-chain amino acid aminotransferase: O3K_25015.

Histidine biosynthesis, PRPP => histidine (module M00026, complete in this genome)
1) 5-Phospho-alpha-D-ribose 1-diphosphate <=> 1-(5-Phospho-D-ribosyl)-ATP. 1-(5-Phospho-D-ribosyl)-ATP + Diphosphate <=> ATP + 5-Phospho-alpha-D-ribose 1-diphosphate (R01071, EC 2.4.2.17). Catalysed by ATP phosphoribosyltransferase: hisG (O3K_09320).
2) 1-(5-Phospho-D-ribosyl)-ATP <=> Phosphoribosyl-AMP. 1-(5-Phospho-D-ribosyl)-ATP + H2O <=> Phosphoribosyl-AMP + Diphosphate (R04035, EC 3.6.1.31). Catalysed by phosphoribosyl-AMP cyclohydrolase / phosphoribosyl-ATP pyrophosphohydrolase: O3K_09285.
3) Phosphoribosyl-AMP <=> 5-(5-Phospho-D-ribosylaminoformimino)-1-(5-phosphoribosyl)-imidazole-4-carboxamide. Phosphoribosyl-AMP + H2O <=> 5-(5-Phospho-D-ribosylaminoformimino)-1-(5-phosphoribosyl)-imidazole-4-carboxamide (R04037, EC 3.5.4.19). Catalysed by phosphoribosyl-AMP cyclohydrolase / phosphoribosyl-ATP pyrophosphohydrolase: O3K_09285.
4) 5-(5-Phospho-D-ribosylaminoformimino)-1-(5-phosphoribosyl)-imidazole-4-carboxamide <=> N-(5'-Phospho-D-1'-ribulosylformimino)-5-amino-1-(5''-phospho-D-ribosyl)-4-imidazolecarboxamide (R04640, EC 5.3.1.16). Catalysed by phosphoribosylformimino-5-aminoimidazole carboxamide ribotide isomerase: O3K_09295.
5) N-(5'-Phospho-D-1'-ribulosylformimino)-5-amino-1-(5''-phospho-D-ribosyl)-4-imidazolecarboxamide <=> D-erythro-1-(Imidazol-4-yl)glycerol 3-phosphate. N-(5'-Phospho-D-1'-ribulosylformimino)-5-amino-1-(5''-phospho-D-ribosyl)-4-imidazolecarboxamide + L-Glutamine <=> D-erythro-1-(Imidazol-4-yl)glycerol 3-phosphate + 1-(5'-Phosphoribosyl)-5-amino-4-imidazolecarboxamide + L-Glutamate (R04558, EC 4.3.2.10). Catalysed by imidazole glycerol-phosphate synthase subunit HisF: O3K_09290; imidazole glycerol-phosphate synthase subunit HisH: hisH (O3K_09300).
6) D-erythro-1-(Imidazol-4-yl)glycerol 3-phosphate <=> 3-(Imidazol-4-yl)-2-oxopropyl phosphate. D-erythro-1-(Imidazol-4-yl)glycerol 3-phosphate <=> 3-(Imidazol-4-yl)-2-oxopropyl phosphate + H2O (R03457, EC 4.2.1.19). Catalysed by imidazoleglycerol-phosphate dehydratase / histidinol-phosphatase: O3K_09305.
7) 3-(Imidazol-4-yl)-2-oxopropyl phosphate <=> L-Histidinol phosphate. L-Histidinol phosphate + 2-Oxoglutarate <=> 3-(Imidazol-4-yl)-2-oxopropyl phosphate + L-Glutamate (R03243, EC 2.6.1.9). Catalysed by histidinol-phosphate aminotransferase: O3K_09310.
8) L-Histidinol phosphate <=> L-Histidinol. L-Histidinol phosphate + H2O <=> L-Histidinol + Orthophosphate (R03013, EC 3.1.3.15). Catalysed by imidazoleglycerol-phosphate dehydratase / histidinol-phosphatase: O3K_09305.
9) L-Histidinol <=> L-Histidinal. L-Histidinol + NAD+ <=> L-Histidinal + NADH + H+ (R03012, EC 1.1.1.23). Catalysed by histidinol dehydrogenase: hisD (O3K_09315).
10) L-Histidinal <=> L-Histidine. L-Histidinal + H2O + NAD+ <=> L-Histidine + NADH + H+ (R01163, EC 1.1.1.23). Catalysed by histidinol dehydrogenase: hisD.

Riboflavin biosynthesis, plants and bacteria, GTP => riboflavin/FMN/FAD (module M00125, complete in this genome)
1) GTP <=> 2,5-Diamino-6-(5-phospho-D-ribosylamino)pyrimidin-4(3H)-one. GTP + 4 H2O <=> Formate + 2,5-Diamino-6-(5-phospho-D-ribosylamino)pyrimidin-4(3H)-one + 2 Orthophosphate (R00425, EC 3.5.4.25). Catalysed by GTP cyclohydrolase II: ribA (O3K_13955).
2) 2,5-Diamino-6-(5-phospho-D-ribosylamino)pyrimidin-4(3H)-one <=> 5-Amino-6-(5'-phosphoribosylamino)uracil. 2,5-Diamino-6-(5-phospho-D-ribosylamino)pyrimidin-4(3H)-one + H2O <=> 5-Amino-6-(5'-phosphoribosylamino)uracil + Ammonia (R03459, EC 3.5.4.26). Catalysed by diaminohydroxyphosphoribosylaminopyrimidine deaminase / 5-amino-6-(5-phosphoribosylamino)uracil reductase: ribD (O3K_19435).
3) 5-Amino-6-(5'-phosphoribosylamino)uracil <=> 5-Amino-6-(5'-phospho-D-ribitylamino)uracil. 5-Amino-6-(5'-phospho-D-ribitylamino)uracil + NADP+ <=> 5-Amino-6-(5'-phosphoribosylamino)uracil + NADPH + H+ (R03458, EC 1.1.1.193). Catalysed by diaminohydroxyphosphoribosylaminopyrimidine deaminase / 5-amino-6-(5-phosphoribosylamino)uracil reductase: ribD.
4) 5-Amino-6-(5'-phospho-D-ribitylamino)uracil <=> 5-Amino-6-(1-D-ribitylamino)uracil. 5-Amino-6-(5'-phospho-D-ribitylamino)uracil + H2O <=> 5-Amino-6-(1-D-ribitylamino)uracil + Orthophosphate (R07280, EC 3.1.3.104). Catalysed by FMN hydrolase / 5-amino-6-(5-phospho-D-ribitylamino)uracil phosphatase: O3K_17125; FMN hydrolase / 5-amino-6-(5-phospho-D-ribitylamino)uracil phosphatase: O3K_24805.
5) New starting compound: D-Ribulose 5-phosphate <=> L-3,4-Dihydroxybutan-2-one 4-phosphate. D-Ribulose 5-phosphate <=> L-3,4-Dihydroxybutan-2-one 4-phosphate + Formate (R07281, EC 4.1.99.12). Catalysed by 3,4-dihydroxy 2-butanone 4-phosphate synthase: ribB (O3K_03740).
6) 5-Amino-6-(1-D-ribitylamino)uracil + L-3,4-Dihydroxybutan-2-one 4-phosphate <=> 6,7-Dimethyl-8-(D-ribityl)lumazine. 5-Amino-6-(1-D-ribitylamino)uracil + L-3,4-Dihydroxybutan-2-one 4-phosphate <=> 6,7-Dimethyl-8-(D-ribityl)lumazine + 2 H2O + Orthophosphate (R04457, EC 2.5.1.78). Catalysed by 6,7-dimethyl-8-ribityllumazine synthase: ribH (O3K_19430).
7) 6,7-Dimethyl-8-(D-ribityl)lumazine <=> Riboflavin. 2 6,7-Dimethyl-8-(D-ribityl)lumazine <=> Riboflavin + 5-Amino-6-(1-D-ribitylamino)uracil (R00066, EC 2.5.1.9). Catalysed by riboflavin synthase: O3K_11915.
8) Riboflavin <=> FMN. ATP + Riboflavin <=> ADP + FMN (R00549, EC 2.7.1.26). Catalysed by riboflavin kinase / FMN adenylyltransferase: O3K_21425.
9) FMN <=> FAD. ATP + FMN <=> Diphosphate + FAD (R00161, EC 2.7.7.2). Catalysed by riboflavin kinase / FMN adenylyltransferase: O3K_21425.

Menaquinone biosynthesis, chorismate (+ polyprenyl-PP) => menaquinol (module M00116, complete in this genome)
1) Chorismate <=> Isochorismate (R01717, EC 5.4.4.2). Catalysed by isochorismate synthase: O3K_18625; menaquinone-specific isochorismate synthase: O3K_08160.
2) Isochorismate <=> 2-Succinyl-5-enolpyruvyl-6-hydroxy-3-cyclohexene-1-carboxylate. Isochorismate + 2-Oxoglutarate <=> 2-Succinyl-5-enolpyruvyl-6-hydroxy-3-cyclohexene-1-carboxylate + CO2 (R08165, EC 2.2.1.9). Catalysed by 2-succinyl-5-enolpyruvyl-6-hydroxy-3-cyclohexene-1-carboxylate synthase: O3K_08165.
3) 2-Succinyl-5-enolpyruvyl-6-hydroxy-3-cyclohexene-1-carboxylate <=> (1R,6R)-6-Hydroxy-2-succinylcyclohexa-2,4-diene-1-carboxylate. 2-Succinyl-5-enolpyruvyl-6-hydroxy-3-cyclohexene-1-carboxylate <=> (1R,6R)-6-Hydroxy-2-succinylcyclohexa-2,4-diene-1-carboxylate + Pyruvate (R08166, EC 4.2.99.20). Catalysed by 2-succinyl-6-hydroxy-2,4-cyclohexadiene-1-carboxylate synthase: O3K_08170.
4) (1R,6R)-6-Hydroxy-2-succinylcyclohexa-2,4-diene-1-carboxylate <=> 2-Succinylbenzoate. 2-Succinylbenzoate + H2O <=> (1R,6R)-6-Hydroxy-2-succinylcyclohexa-2,4-diene-1-carboxylate (R04031, EC 4.2.1.113). Catalysed by o-succinylbenzoate synthase: O3K_08180.
5) 2-Succinylbenzoate <=> 2-Succinylbenzoyl-CoA. ATP + 2-Succinylbenzoate + CoA <=> AMP + Diphosphate + 2-Succinylbenzoyl-CoA (R04030, EC 6.2.1.26). Catalysed by o-succinylbenzoate---CoA ligase: O3K_08185.
6) 2-Succinylbenzoyl-CoA <=> 1,4-Dihydroxy-2-naphthoyl-CoA. 2-Succinylbenzoyl-CoA <=> 1,4-Dihydroxy-2-naphthoyl-CoA + H2O (R07263, EC 4.1.3.36). Catalysed by naphthoate synthase: O3K_08175.
7) 1,4-Dihydroxy-2-naphthoyl-CoA <=> 1,4-Dihydroxy-2-naphthoate. 1,4-Dihydroxy-2-naphthoyl-CoA + H2O <=> 1,4-Dihydroxy-2-naphthoate + CoA (R07262, EC 3.1.2.28). Catalysed by 1,4-dihydroxy-2-naphthoyl-CoA hydrolase: O3K_11805.
8) 1,4-Dihydroxy-2-naphthoate + all-trans-Polyprenyl diphosphate <=> Demethylmenaquinol. all-trans-Polyprenyl diphosphate + 1,4-Dihydroxy-2-naphthoate <=> Demethylmenaquinol + Diphosphate + CO2 (R10757, EC 2.5.1.74). Catalysed by 1,4-dihydroxy-2-naphthoate polyprenyltransferase: O3K_24215.
9) Demethylmenaquinol <=> Menaquinol. Demethylmenaquinol + S-Adenosyl-L-methionine <=> Menaquinol + S-Adenosyl-L-homocysteine (R09736, EC 2.1.1.163). Catalysed by demethylmenaquinone methyltransferase / 2-methoxy-6-polyprenyl-1,4-benzoquinol methylase: ubiE (O3K_24690).

Ubiquinone biosynthesis, prokaryotes, chorismate (+ polyprenyl-PP) => ubiquinol (module M00117, complete in this genome)
1) Chorismate <=> 4-Hydroxybenzoate. 4-Hydroxybenzoate + Pyruvate <=> Chorismate (R01302, EC 4.1.3.40). Catalysed by chorismate lyase: ubiC (O3K_23660).
2) 4-Hydroxybenzoate + all-trans-Polyprenyl diphosphate <=> 4-Hydroxy-3-polyprenylbenzoate. all-trans-Polyprenyl diphosphate + 4-Hydroxybenzoate <=> 4-Hydroxy-3-polyprenylbenzoate + Diphosphate (R05000, EC 2.5.1.39). Catalysed by 4-hydroxybenzoate polyprenyltransferase: ubiA (O3K_23655).
3) 4-Hydroxy-3-polyprenylbenzoate <=> 2-Polyprenylphenol. 2-Polyprenylphenol + CO2 <=> 4-Hydroxy-3-polyprenylbenzoate (R04985, EC 4.1.1.98). Catalysed by 4-hydroxy-3-polyprenylbenzoate decarboxylase: O3K_24650; flavin prenyltransferase: O3K_05835, O3K_07940.
4) 2-Polyprenylphenol <=> 2-Polyprenyl-6-hydroxyphenol. 2-Polyprenylphenol + NADPH + H+ + Oxygen <=> 2-Polyprenyl-6-hydroxyphenol + NADP+ + H2O (R08768, EC 1.14.13.240). Catalysed by 2-polyprenylphenol 6-hydroxylase: O3K_04935.
5) 2-Polyprenyl-6-hydroxyphenol <=> 2-Polyprenyl-6-methoxyphenol. 2-Polyprenyl-6-hydroxyphenol + S-Adenosyl-L-methionine <=> 2-Polyprenyl-6-methoxyphenol + S-Adenosyl-L-homocysteine (R08769, EC 2.1.1.222). Catalysed by 2-polyprenyl-6-hydroxyphenyl methylase / 3-demethylubiquinone-9 3-methyltransferase: O3K_08320.
6) 2-Polyprenyl-6-methoxyphenol <=> 2-Methoxy-6-all-trans-polyprenyl-1,4-benzoquinol. 2-Polyprenyl-6-methoxyphenol + Oxygen <=> 2-Methoxy-6-all-trans-polyprenyl-1,4-benzoquinol + H2O (R12658, EC 1.14.13.-). Catalysed by 2-octaprenyl-6-methoxyphenol hydroxylase: O3K_04930.
7) 2-Methoxy-6-all-trans-polyprenyl-1,4-benzoquinol <=> 5-Methoxy-2-methyl-3-(all-trans-polyprenyl)benzene-1,4-diol. S-Adenosyl-L-methionine + 2-Methoxy-6-all-trans-polyprenyl-1,4-benzoquinol <=> S-Adenosyl-L-homocysteine + 5-Methoxy-2-methyl-3-(all-trans-polyprenyl)benzene-1,4-diol (R09737, EC 2.1.1.201). Catalysed by demethylmenaquinone methyltransferase / 2-methoxy-6-polyprenyl-1,4-benzoquinol methylase: ubiE.
8) 5-Methoxy-2-methyl-3-(all-trans-polyprenyl)benzene-1,4-diol <=> 3-Demethylubiquinol. 5-Methoxy-2-methyl-3-(all-trans-polyprenyl)benzene-1,4-diol + Reduced acceptor + Oxygen <=> 3-Demethylubiquinol + Acceptor + H2O (R12067, EC 1.14.99.60). Catalysed by 3-demethoxyubiquinol 3-hydroxylase: ubiF (O3K_18275).
9) 3-Demethylubiquinol <=> Ubiquinol. S-Adenosyl-L-methionine + 3-Demethylubiquinol <=> S-Adenosyl-L-homocysteine + Ubiquinol (R12657, EC 2.1.1.64). Catalysed by 2-polyprenyl-6-hydroxyphenyl methylase / 3-demethylubiquinone-9 3-methyltransferase: O3K_08320.

C5 isoprenoid biosynthesis, non-mevalonate pathway (module M00096, complete in this genome)
1) D-Glyceraldehyde 3-phosphate + Pyruvate <=> 1-Deoxy-D-xylulose 5-phosphate. Pyruvate + D-Glyceraldehyde 3-phosphate <=> 1-Deoxy-D-xylulose 5-phosphate + CO2 (R05636, EC 2.2.1.7). Catalysed by 1-deoxy-D-xylulose-5-phosphate synthase: O3K_19405.
2) 1-Deoxy-D-xylulose 5-phosphate <=> 2-C-Methyl-D-erythritol 4-phosphate. 2-C-Methyl-D-erythritol 4-phosphate + NADP+ <=> 1-Deoxy-D-xylulose 5-phosphate + NADPH + H+ (R05688, EC 1.1.1.267). Catalysed by 1-deoxy-D-xylulose-5-phosphate reductoisomerase: O3K_20705.
3) 2-C-Methyl-D-erythritol 4-phosphate <=> 4-(Cytidine 5'-diphospho)-2-C-methyl-D-erythritol. 2-C-Methyl-D-erythritol 4-phosphate + CTP <=> 4-(Cytidine 5'-diphospho)-2-C-methyl-D-erythritol + Diphosphate (R05633, EC 2.7.7.60). Catalysed by 2-C-methyl-D-erythritol 4-phosphate cytidylyltransferase: ispD (O3K_05795).
4) 4-(Cytidine 5'-diphospho)-2-C-methyl-D-erythritol <=> 2-Phospho-4-(cytidine 5'-diphospho)-2-C-methyl-D-erythritol. 4-(Cytidine 5'-diphospho)-2-C-methyl-D-erythritol + ATP <=> 2-Phospho-4-(cytidine 5'-diphospho)-2-C-methyl-D-erythritol + ADP (R05634, EC 2.7.1.148). Catalysed by 4-diphosphocytidyl-2-C-methyl-D-erythritol kinase: ipk (O3K_14615).
5) 2-Phospho-4-(cytidine 5'-diphospho)-2-C-methyl-D-erythritol <=> 2-C-Methyl-D-erythritol 2,4-cyclodiphosphate. 2-Phospho-4-(cytidine 5'-diphospho)-2-C-methyl-D-erythritol <=> 2-C-Methyl-D-erythritol 2,4-cyclodiphosphate + CMP (R05637, EC 4.6.1.12). Catalysed by 2-C-methyl-D-erythritol 2,4-cyclodiphosphate synthase: ispF (O3K_05800).
6) 2-C-Methyl-D-erythritol 2,4-cyclodiphosphate <=> 1-Hydroxy-2-methyl-2-butenyl 4-diphosphate. 2-C-Methyl-D-erythritol 2,4-cyclodiphosphate + 2 Reduced ferredoxin <=> 1-Hydroxy-2-methyl-2-butenyl 4-diphosphate + H2O + 2 Oxidized ferredoxin (R08689, EC 1.17.7.1). Catalysed by (E)-4-hydroxy-3-methylbut-2-enyl-diphosphate synthase: ispG (O3K_06840). Alternatively: 1-Hydroxy-2-methyl-2-butenyl 4-diphosphate + H2O + Oxidized flavodoxin <=> 2-C-Methyl-D-erythritol 2,4-cyclodiphosphate + Reduced flavodoxin (R10859, EC 1.17.7.3). Catalysed by (E)-4-hydroxy-3-methylbut-2-enyl-diphosphate synthase: ispG.
7) 1-Hydroxy-2-methyl-2-butenyl 4-diphosphate <=> Isopentenyl diphosphate. 1-Hydroxy-2-methyl-2-butenyl 4-diphosphate + 2 Reduced ferredoxin + 2 H+ <=> Isopentenyl diphosphate + 2 Oxidized ferredoxin + H2O (R05884, EC 1.17.7.4). Catalysed by 4-hydroxy-3-methylbut-2-en-1-yl diphosphate reductase: ispH (O3K_21405).
8) Isopentenyl diphosphate <=> Dimethylallyl diphosphate (R01123, EC 5.3.3.2). Catalysed by isopentenyl-diphosphate Delta-isomerase: O3K_05020.

Siroheme biosynthesis, glutamyl-tRNA => siroheme (module M00846, complete in this genome)
1) L-Glutamyl-tRNA(Glu) <=> (S)-4-Amino-5-oxopentanoate. Reaction R04109 (hemA), as in step 2 of module M00121.
2) (S)-4-Amino-5-oxopentanoate <=> 5-Aminolevulinate. Reaction R02272 (O3K_20790), as in step 3 of module M00121.
3) 5-Aminolevulinate <=> Porphobilinogen. Reaction R00036 (O3K_19645), as in step 4 of module M00121.
4) Porphobilinogen <=> Hydroxymethylbilane. Reaction R00084 (hemC), as in step 5 of module M00121.
5) Hydroxymethylbilane <=> Uroporphyrinogen III. Reaction R03165 (hemD), as in step 6 of module M00121.
6) Uroporphyrinogen III <=> Precorrin 2. 2 S-Adenosyl-L-methionine + Uroporphyrinogen III <=> 2 S-Adenosyl-L-homocysteine + Precorrin 2 (R03194, EC 2.1.1.107). Catalysed by uroporphyrin-III C-methyltransferase / precorrin-2 dehydrogenase / sirohydrochlorin ferrochelatase: cysG (O3K_02225); uroporphyrin-III C-methyltransferase: O3K_24865.
7) Precorrin 2 <=> Sirohydrochlorin. Precorrin 2 + NAD+ <=> Sirohydrochlorin + NADH + H+ (R03947, EC 1.3.1.76). Catalysed by uroporphyrin-III C-methyltransferase / precorrin-2 dehydrogenase / sirohydrochlorin ferrochelatase: cysG.
8) Sirohydrochlorin <=> Siroheme. Siroheme + 2 H+ <=> Fe2+ + Sirohydrochlorin (R02864, EC 4.99.1.4). Catalysed by uroporphyrin-III C-methyltransferase / precorrin-2 dehydrogenase / sirohydrochlorin ferrochelatase: cysG.

Ubiquinone biosynthesis, O2-independent, prokaryotes, chorismate (+ polyprenyl-PP) => ubiquinol (module M00989, complete in this genome)
1) Chorismate <=> 4-Hydroxybenzoate. Reaction R01302 (ubiC), as in step 1 of module M00117.
2) 4-Hydroxybenzoate + all-trans-Polyprenyl diphosphate <=> 4-Hydroxy-3-polyprenylbenzoate. Reaction R05000 (ubiA), as in step 2 of module M00117.
3) 4-Hydroxy-3-polyprenylbenzoate <=> 2-Polyprenylphenol. Reaction R04985 (O3K_24650, O3K_05835, O3K_07940), as in step 3 of module M00117.
4) 2-Polyprenylphenol <=> 2-Polyprenyl-6-hydroxyphenol. 2-Polyprenylphenol + Prephenate + Acceptor <=> 2-Polyprenyl-6-hydroxyphenol + Phenylpyruvate + CO2 + Reduced acceptor (R13439, EC 1.97.1.15). Catalysed by 2-(all-trans-polyprenyl)phenol 6-hydroxylase (prephenate) UbiU: O3K_03145; 2-(all-trans-polyprenyl)phenol 6-hydroxylase (prephenate) UbiV: O3K_03140.
5) 2-Polyprenyl-6-hydroxyphenol <=> 2-Polyprenyl-6-methoxyphenol. Reaction R08769 (O3K_08320), as in step 5 of module M00117.
6) 2-Polyprenyl-6-methoxyphenol <=> 2-Methoxy-6-all-trans-polyprenyl-1,4-benzoquinol. 2-Polyprenyl-6-methoxyphenol + Prephenate + Acceptor <=> 2-Methoxy-6-all-trans-polyprenyl-1,4-benzoquinol + Phenylpyruvate + CO2 + Reduced acceptor (R13440, EC 1.97.1.15). Catalysed by 2-(all-trans-polyprenyl)phenol 6-hydroxylase (prephenate) UbiU: O3K_03145; 2-(all-trans-polyprenyl)phenol 6-hydroxylase (prephenate) UbiV: O3K_03140.
7) 2-Methoxy-6-all-trans-polyprenyl-1,4-benzoquinol <=> 5-Methoxy-2-methyl-3-(all-trans-polyprenyl)benzene-1,4-diol. Reaction R09737 (ubiE), as in step 7 of module M00117.
8) 5-Methoxy-2-methyl-3-(all-trans-polyprenyl)benzene-1,4-diol <=> 3-Demethylubiquinol. 5-Methoxy-2-methyl-3-(all-trans-polyprenyl)benzene-1,4-diol + Prephenate + Acceptor <=> 3-Demethylubiquinol + Phenylpyruvate + CO2 + Reduced acceptor (R13441, EC 1.97.1.15). Catalysed by 2-(all-trans-polyprenyl)phenol 6-hydroxylase (prephenate) UbiU: O3K_03145; 2-(all-trans-polyprenyl)phenol 6-hydroxylase (prephenate) UbiV: O3K_03140.
9) 3-Demethylubiquinol <=> Ubiquinol. Reaction R12657 (O3K_08320), as in step 9 of module M00117.

Shikimate pathway, phosphoenolpyruvate + erythrose-4P => chorismate (module M00022, complete in this genome)
1) Phosphoenolpyruvate + D-Erythrose 4-phosphate <=> 2-Dehydro-3-deoxy-D-arabino-heptonate 7-phosphate. Phosphoenolpyruvate + D-Erythrose 4-phosphate + H2O <=> 2-Dehydro-3-deoxy-D-arabino-heptonate 7-phosphate + Orthophosphate (R01826, EC 2.5.1.54). Catalysed by 3-deoxy-7-phosphoheptulonate synthase: O3K_06425, O3K_11710, O3K_17900.
2) 2-Dehydro-3-deoxy-D-arabino-heptonate 7-phosphate <=> 3-Dehydroquinate. 2-Dehydro-3-deoxy-D-arabino-heptonate 7-phosphate <=> 3-Dehydroquinate + Orthophosphate (R03083, EC 4.2.3.4). Catalysed by 3-dehydroquinate synthase: aroB (O3K_02125).
3) 3-Dehydroquinate <=> 3-Dehydroshikimate. 3-Dehydroquinate <=> 3-Dehydroshikimate + H2O (R03084, EC 4.2.1.10). Catalysed by 3-dehydroquinate dehydratase I: aroD (O3K_11770).
4) 3-Dehydroshikimate <=> Shikimate. Shikimate + NADP+ <=> 3-Dehydroshikimate + NADPH + H+ (R02413, EC 1.1.1.25, 1.1.1.282). Catalysed by shikimate dehydrogenase: aroE (O3K_02595); quinate/shikimate dehydrogenase: O3K_11775.
5) Shikimate <=> Shikimate 3-phosphate. ATP + Shikimate <=> ADP + Shikimate 3-phosphate (R02412, EC 2.7.1.71). Catalysed by shikimate kinase: aroK (O3K_02120), aroL (O3K_19570).
6) Shikimate 3-phosphate <=> 5-O-(1-Carboxyvinyl)-3-phosphoshikimate. Phosphoenolpyruvate + Shikimate 3-phosphate <=> Orthophosphate + 5-O-(1-Carboxyvinyl)-3-phosphoshikimate (R03460, EC 2.5.1.19). Catalysed by 3-phosphoshikimate 1-carboxyvinyltransferase: O3K_16810.
7) 5-O-(1-Carboxyvinyl)-3-phosphoshikimate <=> Chorismate. 5-O-(1-Carboxyvinyl)-3-phosphoshikimate <=> Chorismate + Orthophosphate (R01714, EC 4.2.3.5). Catalysed by chorismate synthase: O3K_07850.

Tryptophan biosynthesis, chorismate => tryptophan (module M00023, complete in this genome)
1) Chorismate <=> Anthranilate. Chorismate + Ammonia <=> Anthranilate + Pyruvate + H2O (R00985, EC 4.1.3.27). Catalysed by anthranilate synthase component I: O3K_14025; anthranilate synthase/phosphoribosyltransferase: O3K_14030. Alternatively: Chorismate + L-Glutamine <=> Anthranilate + Pyruvate + L-Glutamate (R00986, EC 4.1.3.27). Catalysed by anthranilate synthase component I: O3K_14025; anthranilate synthase/phosphoribosyltransferase: O3K_14030.
2) Anthranilate <=> N-(5-Phospho-D-ribosyl)anthranilate. N-(5-Phospho-D-ribosyl)anthranilate + Diphosphate <=> Anthranilate + 5-Phospho-alpha-D-ribose 1-diphosphate (R01073, EC 2.4.2.18). Catalysed by anthranilate synthase/phosphoribosyltransferase: O3K_14030.
3) N-(5-Phospho-D-ribosyl)anthranilate <=> 1-(2-Carboxyphenylamino)-1-deoxy-D-ribulose 5-phosphate (R03509, EC 5.3.1.24). Catalysed by indole-3-glycerol phosphate synthase / phosphoribosylanthranilate isomerase: O3K_14035.
4) 1-(2-Carboxyphenylamino)-1-deoxy-D-ribulose 5-phosphate <=> Indoleglycerol phosphate. 1-(2-Carboxyphenylamino)-1-deoxy-D-ribulose 5-phosphate <=> Indoleglycerol phosphate + CO2 + H2O (R03508, EC 4.1.1.48). Catalysed by indole-3-glycerol phosphate synthase / phosphoribosylanthranilate isomerase: O3K_14035.
5) Indoleglycerol phosphate <=> L-Tryptophan. L-Serine + Indoleglycerol phosphate <=> L-Tryptophan + D-Glyceraldehyde 3-phosphate + H2O (R02722, EC 4.2.1.20). Catalysed by tryptophan synthase alpha chain: trpA (O3K_14045); tryptophan synthase beta chain: O3K_14040.

Glyoxylate cycle (module M00012, complete in this genome)
1) Acetyl-CoA + Oxaloacetate <=> Citrate. Citrate + CoA <=> Acetyl-CoA + H2O + Oxaloacetate (R00351, EC 2.3.3.1, 2.3.3.5). Catalysed by citrate synthase: gltA (O3K_18045); 2-methylcitrate synthase: O3K_19810.
2) Citrate <=> cis-Aconitate. Citrate <=> cis-Aconitate + H2O (R01325, EC 4.2.1.3). Catalysed by aconitate hydratase: O3K_13960, O3K_17815; aconitate hydratase 2 / 2-methylisocitrate dehydratase: O3K_20975.
3) cis-Aconitate <=> Isocitrate. Isocitrate <=> cis-Aconitate + H2O (R01900, EC 4.2.1.3). Catalysed by aconitate hydratase: O3K_13960, O3K_17815; aconitate hydratase 2 / 2-methylisocitrate dehydratase: O3K_20975.
4) Isocitrate <=> Glyoxylate. Isocitrate <=> Succinate + Glyoxylate (R00479, EC 4.1.3.1). Catalysed by isocitrate/methylisocitrate lyase: O3K_23805.
5) Acetyl-CoA + Glyoxylate <=> (S)-Malate. (S)-Malate + CoA <=> Acetyl-CoA + H2O + Glyoxylate (R00472, EC 2.3.3.9). Catalysed by malate synthase: O3K_04080, O3K_23810.
6) (S)-Malate <=> Oxaloacetate. (S)-Malate + NAD+ <=> Oxaloacetate + NADH + H+ (R00342, EC 1.1.1.37). Catalysed by malate dehydrogenase: O3K_02785.

Threonine biosynthesis, aspartate => homoserine => threonine (module M00018, complete in this genome)
1) L-Aspartate <=> 4-Phospho-L-aspartate. ATP + L-Aspartate <=> ADP + 4-Phospho-L-aspartate (R00480, EC 2.7.2.4). Catalysed by aspartate kinase: O3K_23745; bifunctional aspartokinase / homoserine dehydrogenase 1: thrA (O3K_21530); bifunctional aspartokinase / homoserine dehydrogenase 2: metL (O3K_24135).
2) 4-Phospho-L-aspartate <=> L-Aspartate 4-semialdehyde. L-Aspartate 4-semialdehyde + Orthophosphate + NADP+ <=> 4-Phospho-L-aspartate + NADPH + H+ (R02291, EC 1.2.1.11). Catalysed by aspartate-semialdehyde dehydrogenase: O3K_01885.
3) L-Aspartate 4-semialdehyde <=> L-Homoserine. L-Homoserine + NAD+ <=> L-Aspartate 4-semialdehyde + NADH + H+ (R01773, EC 1.1.1.3). Catalysed by bifunctional aspartokinase / homoserine dehydrogenase 1: thrA; bifunctional aspartokinase / homoserine dehydrogenase 2: metL. Alternatively: L-Homoserine + NADP+ <=> L-Aspartate 4-semialdehyde + NADPH + H+ (R01775, EC 1.1.1.3). Catalysed by bifunctional aspartokinase / homoserine dehydrogenase 1: thrA; bifunctional aspartokinase / homoserine dehydrogenase 2: metL.
4) L-Homoserine <=> O-Phospho-L-homoserine. ATP + L-Homoserine <=> ADP + O-Phospho-L-homoserine (R01771, EC 2.7.1.39). Catalysed by homoserine kinase: O3K_21525.
5) O-Phospho-L-homoserine <=> L-Threonine. O-Phospho-L-homoserine + H2O <=> L-Threonine + Orthophosphate (R01466, EC 4.2.3.1). Catalysed by threonine synthase: O3K_21520.

Pantothenate biosynthesis, valine/L-aspartate => pantothenate (module M00119, complete in this genome)
1) L-Valine <=> 3-Methyl-2-oxobutanoic acid. Reaction R01214 (O3K_25015), as in step 5 of module M00019.
2) 3-Methyl-2-oxobutanoic acid <=> 2-Dehydropantoate. 5,10-Methylenetetrahydrofolate + 3-Methyl-2-oxobutanoic acid + H2O <=> Tetrahydrofolate + 2-Dehydropantoate (R01226, EC 2.1.2.11). Catalysed by 3-methyl-2-oxobutanoate hydroxymethyltransferase: panB (O3K_20895).
3) 2-Dehydropantoate <=> (R)-Pantoate. (R)-Pantoate + NADP+ <=> 2-Dehydropantoate + NADPH + H+ (R02472, EC 1.1.1.169). Catalysed by 2-dehydropantoate 2-reductase: O3K_19380.
